Drug metabolism in Helicobacter pylori SouthAfrica7
Subsystem of AGORA2 Helicobacter pylori SouthAfrica7, a genome-scale metabolic model of Helicobacter pylori SouthAfrica7, version 2.01. It holds 4 reactions and 1 gene.
Reactions are grouped by the subsystem they have in other AGORA2 strains.

1. Chloramphenicol Microbiota nitroreduction
   Chloramphenicol + proton + Nicotinamide adenine dinucleotide phosphate - reduced <-> Water + Nicotinamide adenine dinucleotide phosphate + Nitrosochloramphenicol  (cytoplasm)
   Genes: 907239.3.621.peg

2. Cytochrome Cbb3 oxidase (Ubiquinol), periplasmatic
   4 proton [cytoplasm] + 0.5 O2 [cytoplasm] + Ubiquinol-8 [cytoplasm] -> Water [cytoplasm] + 4 proton [periplasm] + Ubiquinone-8 [cytoplasm]

3. Clonazepam Microbiota nitroreduction
   Clonazepam + 3 proton + 3 Nicotinamide adenine dinucleotide phosphate - reduced <-> 7-Aminoclonazepam + 2 Water + 3 Nicotinamide adenine dinucleotide phosphate  (cytoplasm)
   Genes: 907239.3.621.peg

4. Nitrazepam Microbiota nitroreduction
   3 proton + 3 Nicotinamide adenine dinucleotide phosphate - reduced + Nitrazepam, Benzalin, Neozepam <-> 7-Amino Nitrozepam + 2 Water + 3 Nicotinamide adenine dinucleotide phosphate  (cytoplasm)
   Genes: 907239.3.621.peg